# Cardiolipin Biosynthesis CL(18:0/20:1(11Z)/20:4(8Z,11Z,14Z,17Z)/22:0) (SMP0099304, PW100327)

Organism: Drosophila melanogaster
Category: Metabolite Pathway / Metabolic

## Summary
Cardiolipin (CL) is an important component of the inner mitochondrial membrane where it constitutes about 20% of the total lipid composition. It is essential for the optimal function of numerous enzymes that are involved in mitochondrial energy metabolism (Wikipedia). Cardiolipin biosynthesis occurs mainly in the mitochondria, but there also exists an alternative synthesis route for CDP-diacylglycerol that takes place in the endoplasmic reticulum. This second route may supplement this pathway. All membrane-localized enzymes are coloured dark green in the image. First, dihydroxyacetone phosphate (or glycerone phosphate) from glycolysis is used by the cytosolic enzyme glycerol-3-phosphate dehydrogenase [NAD(+)] to synthesize sn-glycerol 3-phosphate. Second, the mitochondrial outer membrane enzyme glycerol-3-phosphate acyltransferase esterifies an acyl-group to the sn-1 position of sn-glycerol 3-phosphate to form 1-acyl-sn-glycerol 3-phosphate (lysophosphatidic acid or LPA). Third, the enzyme 1-acyl-sn-glycerol-3-phosphate acyltransferase converts LPA into phosphatidic acid (PA or 1,2-diacyl-sn-glycerol 3-phosphate) by esterifying an acyl-group to the sn-2 position of the glycerol backbone. PA is then transferred to the inner mitochondrial membrane to continue cardiolipin synthesis. Fourth, magnesium-dependent phosphatidate cytidylyltransferase catalyzes the conversion of PA into CDP-diacylglycerol. Fifth, CDP-diacylglycerol--glycerol-3-phosphate 3-phosphatidyltransferase synthesizes phosphatidylglycerophosphate (PGP). Sixth, phosphatidylglycerophosphatase and protein-tyrosine phosphatase dephosphorylates PGP to form phosphatidylglycerol (PG). Last, cardiolipin synthase catalyzes the synthesis of cardiolipin by transferring a phosphatidyl group from a second CDP-diacylglycerol to PG. It requires a divalent metal cation cofactor.

## Reactions
1. NADH + Dihydroxyacetone phosphate + Hydrogen Ion => NAD + Glycerol 3-phosphate; catalyst: Glycerol-3-phosphate dehydrogenase [NAD(+)], cytoplasmic (Gpdh)
2. Stearoyl-CoA + Glycerol 3-phosphate => Coenzyme A + LPA(18:0/0:0); catalyst: BcDNA.GH07066 (mino)
3. LPA(18:0/0:0) + Gondoyl-CoA => Coenzyme A + PA(18:0/20:1(11Z)); catalyst: 1-acyl-sn-glycerol-3-phosphate acyltransferase (Agpat1)
4. Transport: PA(18:0/20:1(11Z)) [Mitochondrial Outer Membrane] => PA(18:0/20:1(11Z)) [Mitochondrial Inner Membrane]
5. Cytidine triphosphate + PA(18:0/20:1(11Z)) => CDP-DG(18:0/20:1(11Z)) + Pyrophosphate; catalyst: Phosphatidate cytidylyltransferase (CdsA-RA); EC 2.7.7.41
6. CDP-DG(18:0/20:1(11Z)) + Glycerol 3-phosphate => Cytidine monophosphate + PGP(18:0/20:1(11Z)); catalyst: CDP-diacylglycerol--glycerol-3-phosphate 3-phosphatidyltransferase (PL D); EC 2.7.8.5
7. Water + PGP(18:0/20:1(11Z)) => PG(18:0/20:1(11Z)) + Phosphate; catalyst: Phosphatidylglycerophosphatase and protein-tyrosine phosphatase 1 (PTPMT1)
8. CDP-DG(20:4(8Z,11Z,14Z,17Z)/22:0) + PG(18:0/20:1(11Z)) => CL(18:0/20:1(11Z)/20:4(8Z,11Z,14Z,17Z)/22:0) + Cytidine monophosphate; catalyst: Probable cardiolipin synthase (CMP-forming) (CLS)

## Linked pathways
Glycolysis via Dihydroxyacetone phosphate

## Proteins
Phosphatidate cytidylyltransferase (CdsA-RA, B6IDT4); BcDNA.GH07066 (mino, Q9Y137); 1-acyl-sn-glycerol-3-phosphate acyltransferase (Agpat1, Q9VYJ4); Glycerol-3-phosphate dehydrogenase [NAD(+)], cytoplasmic (Gpdh, Q9VML0); CDP-diacylglycerol--glycerol-3-phosphate 3-phosphatidyltransferase (PL D, Q9VE36); Phosphatidylglycerophosphatase and protein-tyrosine phosphatase 1 (PTPMT1, Q9VCI6); Probable cardiolipin synthase (CMP-forming) (CLS, Q9VBN4)

## Metabolites
CDP-DG(18:0/20:1(11Z)); CDP-DG(20:4(8Z,11Z,14Z,17Z)/22:0); CL(18:0/20:1(11Z)/20:4(8Z,11Z,14Z,17Z)/22:0); Coenzyme A; Cytidine monophosphate; Cytidine triphosphate; Dihydroxyacetone phosphate; Glycerol 3-phosphate; Gondoyl-CoA; Hydrogen Ion; LPA(18:0/0:0); NAD; NADH; PA(18:0/20:1(11Z)); PG(18:0/20:1(11Z)); PGP(18:0/20:1(11Z)); Phosphate; Pyrophosphate; Stearoyl-CoA; Water

## References
PMID 21676256, PMID 22409430, PMID 21985965, PMID 10731132, PMID 12537568, PMID 12537572